iECs_1301 (pascalaldo/bigg_models_data): genome-scale metabolic model of an organism or community that the file does not name
File iECs_1301.xml in the GitHub repository pascalaldo/bigg_models_data.

The model has 2723 reactions, 2315 metabolites and 1300 genes. Metabolites by compartment: cytosol 1073, extracellular space 769, periplasm 473.

Subsystems (reactions, genes):
- Exchange and demand reactions: 343, 0
- Transport, Inner Membrane: 324, 239
- Transport, Outer Membrane Porin: 271, 7
- Glycerophospholipid Metabolism: 246, 24
- Cofactor and Prosthetic Group Biosynthesis: 228, 180
- Alternate Carbon Metabolism: 174, 148
- Nucleotide Salvage Pathway: 141, 78
- Cell Envelope Biosynthesis: 132, 49
- Inorganic Ion Transport and Metabolism: 126, 73
- Lipopolysaccharide Biosynthesis / Recycling: 56, 43
- Exchange: 56, 5
- Membrane Lipid Metabolism: 52, 14
- Oxidative Phosphorylation: 51, 90
- Transport, Outer Membrane: 46, 24
- Arginine and Proline Metabolism: 41, 40
- Murein Recycling: 38, 29
- Unassigned: 28, 34
- Purine and Pyrimidine Biosynthesis: 26, 22
- Transport: 26, 14
- Tyrosine, Tryptophan, and Phenylalanine Metabolism: 23, 24
- tRNA Charging: 22, 23
- Glycolysis/Gluconeogenesis: 22, 32
- Threonine and Lysine Metabolism: 19, 19
- Transport Outer Membrane Porin: 19, 5
- Valine, Leucine, and Isoleucine Metabolism: 16, 15
- Murein Biosynthesis: 15, 10
- Citric Acid Cycle: 14, 21
- Cysteine Metabolism: 14, 25
- Methionine Metabolism: 14, 13
- Glycine and Serine Metabolism: 14, 14
- Reactions with no subsystem: 13, 9
- Pentose Phosphate Pathway: 12, 12
- Pyruvate Metabolism: 11, 38
- Inner Membrane: 11, 0
- Alanine and Aspartate Metabolism: 10, 13
- Nitrogen Metabolism: 10, 15
- Histidine Metabolism: 10, 9
- Methylglyoxal Metabolism: 9, 8
- Folate Metabolism: 9, 10
- Anaplerotic Reactions: 8, 9
- Glutamate Metabolism: 5, 8
- Transport Inner Membrane: 5, 2
- Glyoxylate Metabolism: 4, 4
- Alternate Carbon source: 4, 6
- Lysine Metabolism: 3, 3
- penicillin breakdown: 2, 4
- Lipopolysaccharide Biosynthesis Recycling: 2, 6
- Transport Outer Membrane: 1, 5
- Histidine metabolism: 1, 0
- Translation: 1, 1
- Glutamate metabolism: 1, 2
- Urea Cycle: 1, 3
- Tryptophan metabolism: 1, 1
- Benzoate degradation: 1, 1
- purine metabolism: 1, 1
- Aromatic Acid Breakdown: 1, 4

Biomass reaction E. coli biomass objective function (iJO1366) - WT - with 53.95 GAM estimate: 0.024732 phosphatidylethanolamine (dihexadec-9enoyl, n-C16:1) [periplasm] + 0.28742 L-Arginine [cytosol] + 0.03327 Putrescine [cytosol] + 0.246506 L-Threonine [cytosol] + 3e-06 lipoate (protein bound) [cytosol] + 0.000223 Siroheme [cytosol] + 0.000223 Riboflavin [cytosol] + 0.000223 Heme O [cytosol] + 0.000223 5-Methyltetrahydrofolate [cytosol] + 0.000223 5,6,7,8-Tetrahydrofolate [cytosol] + 0.001345 two linked disacharide tripeptide murein units (uncrosslinked, middle of chain) [periplasm] + 0.000223 10-Formyltetrahydrofolate [cytosol] + 0.005707 Phosphatidylglycerol (dihexadecanoyl, n-C16:0) [cytosol] + 0.000223 Protoheme [cytosol] + 0.025612 dCTP [cytosol] + 0.00229 cardiolipin (tetrahexadec-9-enoyl, n-C16:1) [periplasm] + 0.00118 cardiolipin (tetraoctadec-11-enoyl, n-C18:1) [periplasm] + 0.031798 phosphatidylethanolamine (dihexadecanoyl, n-C16:0) [periplasm] + 0.002944 cardiolipin (tetrahexadecanoyl, n-C16:0) [periplasm] + 0.001961 Phosphatidylglycerol (dioctadec-11-enoyl, n-C18:1) [periplasm] + 0.088988 L-Cysteine [cytosol] + 0.009618 phosphatidylethanolamine (dihexadec-9enoyl, n-C16:1) [cytosol] + 0.499149 L-Alanine [cytosol] + 0.000112 Nicotinamide adenine dinucleotide phosphate [cytosol] + 0.214798 L-Proline [cytosol] + 0.012747 phosphatidylethanolamine (dioctadec-11-enoyl, n-C18:1) [periplasm] + 54.12 ATP [cytosol] + 4.5e-05 Nicotinamide adenine dinucleotide - reduced [cytosol] + 0.004439 Phosphatidylglycerol (dihexadec-9-enoyl, n-C16:1) [cytosol] + 2e-06 Biotin [cytosol] + 0.595297 Glycine [cytosol] + 0.000279 Acetyl-CoA [cytosol] + 0.000223 Pyridoxal 5'-phosphate [cytosol] + 7e-06 Molybdate [cytosol] + 0.092056 L-Histidine [cytosol] + 0.000223 5,10-Methylenetetrahydrofolate [cytosol] + 0.006744 Spermidine [cytosol] + 0.000223 2-Demethylmenaquinol 8 [cytosol] + 3.1e-05 Malonyl-CoA [cytosol] + 0.012379 Ammonium [cytosol] + 5.5e-05 Undecaprenyl diphosphate [cytosol] + 0.437778 L-Leucine [cytosol] + 0.255712 L-Glutamate [cytosol] + 0.000307 nickel [cytosol] + 0.000674 Cu2+ [cytosol] + 0.008253 magnesium [cytosol] + 0.000605 two disacharide linked murein units, tripeptide crosslinked tetrapeptide (A2pm->D-ala) (middle of chain) [periplasm] + 0.255712 L-Glutamine [cytosol] + 0.000116 bis-molybdopterin guanine dinucleotide [cytosol] + 0.209684 L-Serine [cytosol] + 0.012366 phosphatidylethanolamine (dihexadecanoyl, n-C16:0) [cytosol] + 0.000223 Adenosylcobalamin [cytosol] + 0.055234 L-Tryptophan [cytosol] + 0.000168 Coenzyme A [cytosol] + 0.282306 L-Isoleucine [cytosol] + 7e-06 molybdopterin guanine dinucleotide [cytosol] + 0.004957 phosphatidylethanolamine (dioctadec-11-enoyl, n-C18:1) [cytosol] + 0.000335 Nicotinamide adenine dinucleotide phosphate - reduced [cytosol] + 0.005381 two linked disacharide tetrapeptide murein units (uncrosslinked, middle of chain) [periplasm] + 0.149336 L-Methionine [cytosol] + 0.004126 Sulfate [cytosol] + 0.025612 dGTP [cytosol] + 0.004952 Chloride [cytosol] + 0.024805 dATP [cytosol] + 0.154187 Glycogen [cytosol] + 0.333448 L-Lysine [cytosol] + 0.180021 L-Phenylalanine [cytosol] + 0.024805 dTTP [cytosol] + 0.000223 Ubiquinol-8 [cytosol] + 0.000223 Menaquinol 8 [cytosol] + 0.007428 Fe3+ [cytosol] + 0.000324 Zinc [cytosol] + 0.234232 L-Aspartate [cytosol] + 0.004952 Calcium [cytosol] + 0.209121 GTP [cytosol] + 0.005448 two disacharide linked murein units, tetrapeptide corsslinked tetrapeptide (A2pm->D-ala) (middle of chain) [periplasm] + 48.7529 H2O [cytosol] + 2.5e-05 [2Fe-2S] iron-sulfur cluster [cytosol] + 0.411184 L-Valine [cytosol] + 0.000658 Mn2+ [cytosol] + 7e-06 molybdopterin cytosine dinucleotide [cytosol] + 0.000248 [4Fe-4S] iron-sulfur cluster [cytosol] + 2.4e-05 Co2+ [cytosol] + 0.000223 Enterochelin [cytosol] + 0.18569 potassium [cytosol] + 0.000223 Reduced glutathione [cytosol] + 0.000223 chorismate [cytosol] + 0.000673 three disacharide linked murein units (tetrapeptide crosslinked tetrapeptide (A2pm->D-ala) & tetrapeptide corsslinked tetrapeptide (A2pm->D-ala)) (middle of chain) [periplasm] + 0.000223 S-Adenosyl-L-methionine [cytosol] + 0.234232 L-Asparagine [cytosol] + 9.8e-05 Succinyl-CoA [cytosol] + 0.004892 Phosphatidylglycerol (dihexadecanoyl, n-C16:0) [periplasm] + 0.000223 Flavin adenine dinucleotide oxidized [cytosol] + 0.002288 Phosphatidylglycerol (dioctadec-11-enoyl, n-C18:1) [cytosol] + 0.129799 CTP [cytosol] + 0.133993 L-Tyrosine [cytosol] + 0.000223 Thiamine diphosphate [cytosol] + 0.006388 Fe2+ [cytosol] + 0.008151 core oligosaccharide lipid A [extracellular space] + 0.001787 Nicotinamide adenine dinucleotide [cytosol] + 0.140101 UTP [cytosol] + 0.003805 Phosphatidylglycerol (dihexadec-9-enoyl, n-C16:1) [periplasm] => 53.9459 Phosphate [cytosol] + 0.749831 Diphosphate [cytosol] + 53.95 ADP [cytosol] + 53.95 H+ [cytosol]

Biomass reaction E. coli biomass objective function (iJO1366) - core - with 53.95 GAM estimate: 0.02106 phosphatidylethanolamine (dihexadec-9enoyl, n-C16:1) [periplasm] + 0.295792 L-Arginine [cytosol] + 0.000223 2-Octaprenyl-6-hydroxyphenol [cytosol] + 0.000223 Siroheme [cytosol] + 0.000223 Riboflavin [cytosol] + 54.1248 ATP [cytosol] + 0.000223 5,6,7,8-Tetrahydrofolate [cytosol] + 0.000223 10-Formyltetrahydrofolate [cytosol] + 0.000223 Protoheme [cytosol] + 0.013013 Ammonium [cytosol] + 2.6e-05 [2Fe-2S] iron-sulfur cluster [cytosol] + 5.5e-05 Undecaprenyl diphosphate [cytosol] + 0.045946 phosphatidylethanolamine (dihexadecanoyl, n-C16:0) [periplasm] + 0.450531 L-Leucine [cytosol] + 0.013894 two disacharide linked murein units, pentapeptide crosslinked tetrapeptide (A2pm->D-ala) (middle of chain) [periplasm] + 0.027017 dCTP [cytosol] + 0.513689 L-Alanine [cytosol] + 0.000447 Nicotinamide adenine dinucleotide phosphate [cytosol] + 0.221055 L-Proline [cytosol] + 0.054154 phosphatidylethanolamine (dihexadec-9enoyl, n-C16:1) [cytosol] + 0.000576 Coenzyme A [cytosol] + 0.26316 L-Glutamate [cytosol] + 2e-06 Biotin [cytosol] + 0.343161 L-Lysine [cytosol] + 0.000223 Pyridoxal 5'-phosphate [cytosol] + 0.000223 Flavin adenine dinucleotide oxidized [cytosol] + 0.000223 5,10-Methylenetetrahydrofolate [cytosol] + 0.000323 nickel [cytosol] + 0.000709 Cu2+ [cytosol] + 0.153686 L-Methionine [cytosol] + 0.000122 bis-molybdopterin guanine dinucleotide [cytosol] + 0.008675 magnesium [cytosol] + 0.017868 phosphatidylethanolamine (dihexadecanoyl, n-C16:0) [cytosol] + 0.056843 L-Tryptophan [cytosol] + 0.290529 L-Isoleucine [cytosol] + 0.215096 GTP [cytosol] + 0.004338 Sulfate [cytosol] + 0.027017 dGTP [cytosol] + 0.005205 Chloride [cytosol] + 0.09158 L-Cysteine [cytosol] + 0.026166 dATP [cytosol] + 0.137896 L-Tyrosine [cytosol] + 0.612638 Glycine [cytosol] + 0.185265 L-Phenylalanine [cytosol] + 0.26316 L-Glutamine [cytosol] + 0.026166 dTTP [cytosol] + 0.007808 Fe3+ [cytosol] + 0.000341 Zinc [cytosol] + 0.241055 L-Aspartate [cytosol] + 0.005205 Calcium [cytosol] + 0.094738 L-Histidine [cytosol] + 48.6015 H2O [cytosol] + 0.423162 L-Valine [cytosol] + 0.000691 Mn2+ [cytosol] + 0.00026 [4Fe-4S] iron-sulfur cluster [cytosol] + 2.5e-05 Co2+ [cytosol] + 0.195193 potassium [cytosol] + 0.215792 L-Serine [cytosol] + 0.000223 S-Adenosyl-L-methionine [cytosol] + 0.241055 L-Asparagine [cytosol] + 7e-06 Molybdate [cytosol] + 0.133508 CTP [cytosol] + 0.019456 KDO(2)-lipid IV(A) [extracellular space] + 0.253687 L-Threonine [cytosol] + 0.000223 Thiamine diphosphate [cytosol] + 0.006715 Fe2+ [cytosol] + 0.001831 Nicotinamide adenine dinucleotide [cytosol] + 0.144104 UTP [cytosol] => 53.9457 Phosphate [cytosol] + 0.773903 Diphosphate [cytosol] + 53.95 ADP [cytosol] + 53.95 H+ [cytosol]